Folate metabolism in Clostridium beijerinckii NCIMB 8052
Subsystem of AGORA2 Clostridium beijerinckii NCIMB 8052, a genome-scale metabolic model of Clostridium beijerinckii NCIMB 8052, version 2.01. It holds 32 reactions and 27 genes.

reaction | equation | compartment | EC | gene rule | PMID
4-amino-4-deoxychorismate synthase | chorismate + L-glutamine -> 4-amino-4-deoxychorismate + L-glutamate | cytosol | 2.6.1.85 | 290402.41.4276_22.peg or 290402.41.4277_21.peg | -
4-aminobenzoate synthase | 4-amino-4-deoxychorismate -> 4-Aminobenzoate + H+ + Pyruvate | cytosol | 4.1.3.38 | 290402.41.4275.peg or 290402.41.4276_22.peg | -
dihydropteroate synthase | 2-Amino-4-hydroxy-6-hydroxymethyl-7,8-dihydropteridine + 4-Aminobenzoate -> Dihydropteroate + H2O | cytosol | 2.5.1.15 | g.689.peg.1187 | -
dihydrofolate synthase | ATP + Dihydropteroate + L-glutamate -> ADP + 7,8-Dihydrofolate + H+ + phosphate | cytosol | 6.3.2.12 | 290402.41.1842_11_19.peg | -
dihydrofolate reductase | 7,8-Dihydrofolate + NADP+ <-> Folate + NADPH | cytosol | 1.5.1.3 | g.689.peg.1336 or g.689.peg.4037 | -
Dihydrofolate Reductase | 7,8-Dihydrofolate + H+ + NADPH <-> NADP+ + 5,6,7,8-Tetrahydrofolate | cytosol | 1.5.1.3 | 290402.41.211_16.peg or 290402.41.2305_12.peg or 290402.41.5142_12.peg | -
Folylpolyglutamate Synthetase | ATP + 4 L-glutamate + 5,6,7,8-Tetrahydrofolate -> pentaglutamyl folate (THF) + ADP + 3 H2O + H+ + phosphate | cytosol | 6.3.2.17 | 290402.34.peg.1765 | -
TetrahydrofolateL-glutamate gamma-ligase (ADP-forming) | ATP + L-glutamate + 5,6,7,8-Tetrahydrofolate -> ADP + H+ + phosphate + Tetrahydrofolyl-[Glu](2) | cytosol | 6.3.2.17 | 290402.41.1842_11_19.peg | -
Formate-Tetrahydrofolate Ligase | ATP + Formate + 5,6,7,8-Tetrahydrofolate -> 10-Formyltetrahydrofolate + ADP + phosphate | cytosol | 6.3.2.17 | g.689.peg.132 | -
Folylpolyglutamate Synthetase (10Fthf) | 10-Formyltetrahydrofolate + ATP + 4 L-glutamate -> 10-formyltetrahydrofolate-[Glu](5) + ADP + 3 H2O + H+ + phosphate | cytosol | 6.3.2.17 | g.689.peg.517 and g.689.peg.517 | -
Methenyltetrahydrofolate Cyclohydrolase | H2O + 5,10-Methenyltetrahydrofolate <-> 10-Formyltetrahydrofolate + H+ | cytosol | 3.5.4.9 | g.689.peg.132 or (g.689.peg.96 and g.689.peg.96) | -
Glutamate formiminotransferase (EC 2.1.2.5) @ Glutamate formyltransferase | 5-Formiminotetrahydrofolate + L-glutamate <-> N-Formimidoyl-L-glutamate + H+ + 5,6,7,8-Tetrahydrofolate | cytosol | 2.1.2.5 | g.689.peg.577 | -
Glycine Cleavage System | Glycine + NAD+ + 5,6,7,8-Tetrahydrofolate -> CO2 + 5,10-Methylenetetrahydrofolate + NADH + Ammonium | cytosol | 2.1.2.10 | g.689.peg.590 | -
methylenetetrahydrofolate reductase NADPH2 | 5-Methyltetrahydrofolate + NADP+ <-> 2 H+ + 5,10-Methylenetetrahydrofolate + NADPH | cytosol | 1.5.1.20 | g.689.peg.370 | -
Methylenetetrahydrofolate Dehydrogenase (NADP) | 5,10-Methylenetetrahydrofolate + NADP+ <-> 5,10-Methenyltetrahydrofolate + NADPH | cytosol | 1.5.1.5 | g.689.peg.96 and g.689.peg.96 | -
aminomethyltransferase | 5-formyltetrahydrofolate(2-) + H+ <-> H2O + 5,10-Methenyltetrahydrofolate | cytosol | - | g.689.peg.590 | -
Formiminotetrahydrofolate Cyclodeaminase (Ec 4.3.1.4) | 5-Formiminotetrahydrofolate + 2 H+ <-> 5,10-Methenyltetrahydrofolate + Ammonium | cytosol | 3.2.1.18 | g.689.peg.715 | -
dihydropteroate synthase | 4-Aminobenzoate + 6-hydroxymethyl-dihydropterin pyrophosphate -> Dihydropteroate + Diphosphate | cytosol | 2.5.1.15 | 290402.34.peg.206 | -
dihydropteroate synthase | 2-Amino-4-hydroxy-6-hydroxymethyl-7,8-dihydropteridine diphosphate + 4-Aminobenzoate -> Dihydropteroate + Diphosphate | cytosol | 2.5.1.15 | 290402.41.211_16.peg | -
alkaline phosphatase (Dihydroneopterin) | 7,8-dihydroneopterin 3-triphosphate(4-) + 3 H2O -> Dihydroneopterin + 2 H+ + 3 phosphate | cytosol | 3.1.3.1 | g.689.peg.1812 | -
dihydroneopterin aldolase | Dihydroneopterin -> 2-Amino-4-hydroxy-6-hydroxymethyl-7,8-dihydropteridine + glycolaldehyde | cytosol | 4.1.2.25 | 290402.41.212_7.peg | -
2-amino-4-hydroxy-6-hydroxymethyldihydropteridine diphosphokinase | 2-Amino-4-hydroxy-6-hydroxymethyl-7,8-dihydropteridine + ATP -> 2-Amino-4-hydroxy-6-hydroxymethyl-7,8-dihydropteridine diphosphate + AMP + H+ | cytosol | 2.7.6.3 | 290402.41.212_7.peg | -
dihydroneopterin aldolase | Dihydroneopterin -> 6-hydroxymethyl dihydropterin + glycolaldehyde | cytosol | 4.1.2.25 | 290402.34.peg.207 | -
6-hydroxymethyl-dihydropterin pyrophosphokinase | 6-hydroxymethyl dihydropterin + ATP -> 6-hydroxymethyl-dihydropterin pyrophosphate + AMP + H+ | cytosol | 2.7.6.3 | 290402.34.peg.207 | -
Meso-diaminopimelate D-dehydrogenase | meso-2,6-Diaminoheptanedioate + H2O + NADP+ <-> H+ + L-2-Amino-6-oxopimelate + NADPH + Ammonium | cytosol | 1.4.1.16 | 290402.41.4972.peg | -
Dihydroneopterin triphosphate pyrophosphatase | 7,8-dihydroneopterin 3-triphosphate(4-) + H2O -> Dihydroneopterin monophosphate + H+ + Diphosphate | cytosol | 3.6.1.- | - | -
Dihydroneopterin monophosphate dephosphorylase | Dihydroneopterin monophosphate + H2O -> Dihydroneopterin + phosphate | cytosol | 3.6.1.- | - | -
5-Formethyltetrahydrofolate Cyclo-Ligase | 5-formyltetrahydrofolate(2-) + ATP -> ADP + 5,10-Methenyltetrahydrofolate + phosphate | cytosol | 6.3.3.2 | g.689.peg.2088 | -
GTP 7, 8-8, 9-Dihydrolase | GTP + H2O -> Formamidopyrimidine nucleoside triphosphate | cytosol | 3.5.4.16 | g.689.peg.1844 or (g.689.peg.1491 or g.689.peg.460) | -
Formamidopyrimidine Nucleoside Triphosphate 7, 8-8, 9-Dihydrolase | Formamidopyrimidine nucleoside triphosphate + H2O -> 2,5-Diaminopyrimidine nucleoside triphosphate + Formate + H+ | cytosol | 3.5.4.16 | g.689.peg.1844 or (g.689.peg.1491 or g.689.peg.460) | -
GTP 7, 8-8, 9-Dihydrolase | 2,5-Diaminopyrimidine nucleoside triphosphate -> 2,5-Diamino-6-(5-triphosphoryl-3,4-trihydroxy-2-oxopentyl)- amino-4-oxopyrimidine | cytosol | 3.5.4.16 | g.689.peg.1844 or (g.689.peg.460 or g.689.peg.1491) | -
2-Amino-4-Hydroxy-6- (Erythro-1, 2, 3-Trihydroxypropyl) Dihydropteridine Triphosphate 7, 8-8, 9-Dihydrolase | 7,8-dihydroneopterin 3-triphosphate(4-) + H2O -> 2,5-Diamino-6-(5-triphosphoryl-3,4-trihydroxy-2-oxopentyl)- amino-4-oxopyrimidine | cytosol | 3.5.4.16 | g.689.peg.1844 or (g.689.peg.1491 or g.689.peg.460) | -

Genes: 290402.41.4275.peg, 290402.41.4276_22.peg, 290402.41.4277_21.peg, g.689.peg.1812, 290402.41.4972.peg, g.689.peg.1336, g.689.peg.4037, 290402.41.211_16.peg, 290402.41.2305_12.peg, 290402.41.5142_12.peg, 290402.41.1842_11_19.peg, 290402.41.212_7.peg, 290402.34.peg.207, g.689.peg.1187, 290402.34.peg.206, g.689.peg.590, g.689.peg.715, 290402.34.peg.1765, g.689.peg.517, g.689.peg.2088, g.689.peg.132, g.689.peg.577, g.689.peg.370, g.689.peg.96, g.689.peg.1844, g.689.peg.1491, g.689.peg.460